One subsystem of Generated by homology with MetaCyc database (JunGeng/Microbiota-D3), a genome-scale metabolic model of Streptococcus gallolyticus subsp. gallolyticus DSM 16831: 3 reactions and 3 genes.

reaction | equation | compartment | EC | gene rule | PMID
quinolinate phosphoribosyl transferase (decarboxylating);quinolinate phosphoribosyltransferase (decarboxylating);nicotinate-nucleotide pyrophosphorylase | 2 H+ + 5-phospho-alpha-D-ribose 1-diphosphate + quinolinate => CO2 + beta-nicotinate D-ribonucleotide + diphosphate | system | 2.4.2.19 | WP_077497651.1 | -
nicotinate mononucleotide adenylyltransferase;nicotinate-mononucleotide adenylyltransferase;nicotinamide mononucleotide adenylyltransferase;nicotinate nucleotide adenylyltransferase | ATP + beta-nicotinate D-ribonucleotide + H+ => nicotinate adenine dinucleotide + diphosphate | system | 2.7.7.18 | FOC63_RS02000 | -
glutamine-dependent NAD(+) synthetase;glutamine-dependent NAD synthase;NAD synthetase (glutamine dependent);NAD+ synthetase, glutamine dependent | ATP + nicotinate adenine dinucleotide + L-glutamine + H2O => AMP + L-glutamate + NAD+ + diphosphate + H+ | system | 6.3.5.1 | WP_077496347.1 | -

Genes: WP_077497651.1, FOC63_RS02000, WP_077496347.1

Subsystem: NAD biosynthesis from 2-amino-3-carboxymuconate semialdehyde